De Novo Triacylglycerol Biosynthesis TG(a-25:0/20:0/16:0) (PW164817)

Organism: Bos taurus
Category: Metabolic
Propagated by homology from PW039905

Description:
A triglyceride (TG, triacylglycerol, TAG, or triacylglyceride) is an ester derived from glycerol and three fatty acids. Triglycerides are the main constituents of body fat in humans and other animals, as well as vegetable fat. They are also present in the blood to enable the bidirectional transference of adipose fat and blood glucose from the liver, and are a major component of human skin oils. (Wikipedia) De novo biosynthesis of triglycerides is also known as the phosphatidic acid pathway, and it is mainly associated with the liver and adipose tissue. All membrane-localized enzymes are coloured dark green in the image. First, dihydroxyacetone phosphate (or glycerone phosphate) from glycolysis is used by the cytosolic enzyme glycerol-3-phosphate dehydrogenase [NAD(+)] to synthesize sn-glycerol 3-phosphate. Second, the mitochondrial outer membrane enzyme glycerol-3-phosphate acyltransferase esterifies an acyl-group to the sn-1 position of sn-glycerol 3-phosphate to form 1-acyl-sn-glycerol 3-phosphate (lysophosphatidic acid or LPA). The next three steps are localized to the endoplasmic reticulum membrane. The enzyme 1-acyl-sn-glycerol-3-phosphate acyltransferase converts LPA into phosphatidic acid (1,2-diacyl-sn-glycerol 3-phosphate) by esterifying an acyl-group to the sn-2 position of the glycerol backbone. Next, magnesium-dependent phosphatidate phosphatase catalyzes the conversion of phosphatidic acid into diacylglycerol. Last, the enzyme diacylglycerol O-acyltransferase synthesizes triacylglycerol from diacylglycerol and a fatty acyl-CoA.

Proteins:
Glycerol-3-phosphate dehydrogenase [NAD(+)], cytoplasmic (GPD1, Q5EA88)

Metabolites:
Anteisopentacosanoyl-CoA; Coenzyme A; DG(a-25:0/20:0/0:0); Dihydroxyacetone phosphate; Eicosanoyl-CoA; Glycerol 3-phosphate; Hydrogen Ion; LysoPA(a-25:0/0:0); NAD; NADH; PA(a-25:0/20:0); Phosphate; TG(a-25:0/20:0/16:0); Water

Reactions among these elements:
1. Dihydroxyacetone phosphate + NADH => Glycerol 3-phosphate + NAD; catalysed by Glycerol-3-phosphate dehydrogenase [NAD(+)], cytoplasmic (GPD1)
2. Anteisopentacosanoyl-CoA + Glycerol 3-phosphate => Coenzyme A + LysoPA(a-25:0/0:0); catalysed by Glycerol-3-phosphate acyltransferase (GNPAT)
3. LysoPA(a-25:0/0:0) + Eicosanoyl-CoA => Coenzyme A + PA(a-25:0/20:0); catalysed by 1-Acyl-sn-glycerol-3-phosphate acyltransferase
4. PA(a-25:0/20:0) + Water => DG(a-25:0/20:0/0:0) + Phosphate; catalysed by Phosphatidate phosphatase